Terpenoid backbone biosynthesis in Sphingobium indicum UT26S
Subsystem of KBase model GCF_000091125.1, a genome-scale metabolic model of Sphingobium indicum UT26S. It holds 13 reactions and 8 genes.
The model file names no subsystems; reactions are grouped by the subsystem or pathway that their identifiers have in BiGG, VMH, KEGG or MetaCyc, so a group may be only a fragment of its pathway.

1. dimethyallyl diphosphate:NADP+ oxidoreductase (rxn04996_c0), EC 1.17.1.2
   NADPH + H+ + 1-Hydroxy-2-methyl-2-butenyl 4-diphosphate → H2O + NADP + DMAPP  (cytosol)
   Genes: ispH
   KEGG R07219

2. Isopentenyl-diphosphate delta3-delta2-isomerase (rxn00830_c0), EC 5.3.3.2
   Isopentenyldiphosphate ⇌ DMAPP  (cytosol)
   Genes: SJA_RS13880 and SJA_RS14565
   KEGG R01123

3. Dimethylallyl-diphosphate:isopentenyl-diphosphate (rxn01213_c0), EC 2.5.1.1
   Isopentenyldiphosphate + DMAPP → PPi + H+ + Geranyldiphosphate  (cytosol)
   Genes: SJA_RS15785
   KEGG R01658

4. Geranyl-diphosphate:isopentenyl-diphosphate geranyltrans-transferase (rxn01466_c0), EC 2.5.1.10
   Isopentenyldiphosphate + Geranyldiphosphate → PPi + H+ + Farnesyldiphosphate  (cytosol)
   Genes: SJA_RS15785
   KEGG R02003

5. Undecaprenyl diphosphate synthase (rxn09345_c0), EC 2.5.1.31
   8 Isopentenyldiphosphate + Farnesyldiphosphate ⇌ 8 PPi + 8 H+ + Bactoprenyl diphosphate  (cytosol)
   Genes: SJA_RS11445

6. (2E,6E)-farnesyl-diphosphate:isopentenyl-diphosphate farnesyltranstransferase (adding 3 isopentenyl units) (rxn13477_c0), EC 2.5.1.83
   3 Isopentenyldiphosphate + Farnesyldiphosphate → 3 PPi + 3 H+ + all-trans-Hexaprenyl diphosphate  (cytosol)
   KEGG R09245

7. 1-Deoxy-D-xylulose-5-phosphate isomeroreductase (rxn03958_c0), EC 1.1.1.267
   NADP + 2-C-methyl-D-erythritol4-phosphate ⇌ NADPH + H+ + 1-deoxy-D-xylulose5-phosphate  (cytosol)
   Genes: SJA_RS11435
   KEGG R05688

8. 1-hydroxy-2-methyl-2-(E)-butenyl 4-diphosphate reductase (dmpp) (rxn08352_c0), EC 1.17.1.2
   NADH + H+ + 1-Hydroxy-2-methyl-2-butenyl 4-diphosphate → H2O + NAD + DMAPP  (cytosol)
   Genes: ispH
   KEGG R08210

9. isopentenyl-diphosphate:NAD+ oxidoreductase (rxn08756_c0), EC 1.17.1.2
   NADH + H+ + 1-Hydroxy-2-methyl-2-butenyl 4-diphosphate → H2O + NAD + Isopentenyldiphosphate  (cytosol)
   Genes: ispH
   KEGG R08209

10. CTP: 2-C-Methyl-D-erythritol 4-phosphate cytidylyltransferase (rxn03907_c0), EC 2.7.7.60
   CTP + 2-C-methyl-D-erythritol4-phosphate ⇌ PPi + 4--cytidine5-diphospho-2-C-methyl-D-erythritol  (cytosol)
   Genes: SJA_RS07940
   KEGG R05633

11. ATP:4-(Cytidine 5'-diphospho)-2-C-methyl-D-erythritol 2-phosphotransferase (rxn03908_c0), EC 2.7.1.148
   ATP + 4--cytidine5-diphospho-2-C-methyl-D-erythritol ⇌ ADP + H+ + 2-phospho-4--cytidine5-diphospho-2-C-methyl-D-erythritol  (cytosol)
   Genes: SJA_RS08220
   KEGG R05634

12. 2-Phospho-4-(cytidine 5'-diphospho)-2-C-methyl-D-erythritol CMP-lyase (cyclizing) (rxn03910_c0), EC 4.6.1.12
   2-phospho-4--cytidine5-diphospho-2-C-methyl-D-erythritol ⇌ CMP + 2-C-methyl-D-erythritol2-4-cyclodiphosphate  (cytosol)
   Genes: SJA_RS07940
   KEGG R05637

13. isopentenyl-diphosphate:NAD(P)+ oxidoreductase (rxn04113_c0), EC 1.17.1.2
   NADPH + H+ + 1-Hydroxy-2-methyl-2-butenyl 4-diphosphate → H2O + NADP + Isopentenyldiphosphate  (cytosol)
   Genes: ispH
   KEGG R05884